KBase model GCF_000968535.2: Alanine, aspartate and glutamate metabolism
Organism: Methylotuvimicrobium alcaliphilum 20Z
15 reactions and 19 genes.
The model file names no subsystems; reactions are grouped by the subsystem or pathway that their identifiers have in BiGG, VMH, KEGG or MetaCyc, so a group may be only a fragment of its pathway.

- H2O + NADP + 4-Oxobutanoate -> NADPH + Succinate + 2 H+ in the cytosol. Succinate-semialdehyde:NADP+ oxidoreductase (EC 1.2.1.16, 1.2.1.79), encoded by MEALZ_RS07685 and MEALZ_RS19545.
- 2 H2O + NAD + 1-Pyrroline-5-carboxylate <-> NADH + L-Glutamate + H+ in the cytosol. (S)-1-pyrroline-5-carboxylate:NAD+ oxidoreductase (EC 1.5.1.12), encoded by MEALZ_RS08415.
- L-Glutamine + D-fructose-6-phosphate <-> L-Glutamate + D-Glucosamine phosphate in the cytosol. L-glutamine:D-fructose-6-phosphate isomerase (deaminating) (EC 2.6.1.16), encoded by MEALZ_RS01665.
- H2O + NAD + L-Glutamate <-> NADH + NH3 + 2-Oxoglutarate + H+ in the cytosol. L-Glutamate:NAD+ oxidoreductase (deaminating) (EC 1.4.1.2, 1.4.1.3, 1.4.1.4), encoded by MEALZ_RS10840.
- 2-Oxoglutarate + L-Aspartate <-> L-Glutamate + Oxaloacetate in the cytosol. L-Aspartate:2-oxoglutarate aminotransferase (EC 2.6.1.1), encoded by MEALZ_RS07605 and MEALZ_RS13915 and MEALZ_RS04285.
- ATP + NH3 + L-Glutamate -> ADP + Phosphate + L-Glutamine + H+ in the cytosol. L-Glutamate:ammonia ligase (ADP-forming) (EC 6.3.1.2), encoded by MEALZ_RS04145.
- H2O + ATP + L-Aspartate + L-Glutamine -> PPi + AMP + L-Glutamate + 2 H+ + L-Asparagine in the cytosol. L-aspartate:L-glutamine amido-ligase (AMP-forming) (EC 6.3.5.4), encoded by MEALZ_RS13110.
- NADP + 2 L-Glutamate <-> NADPH + 2-Oxoglutarate + L-Glutamine + H+ in the cytosol. L-Glutamate:NADP+ oxidoreductase (transaminating) (EC 1.4.1.13), encoded by MEALZ_RS14465 and MEALZ_RS10980 and MEALZ_RS19285.
- H2O + L-Glutamine -> NH3 + L-Glutamate in the cytosol. L-Glutamine amidohydrolase (EC 3.5.1.2, 3.5.1.38, 6.3.5.4), encoded by MEALZ_RS04225.
- H2O + L-Asparagine -> NH3 + L-Aspartate in the cytosol. L-Asparagine amidohydrolase (EC 3.5.1.1, 3.5.1.38), encoded by MEALZ_RS18780.
- H2O + O2 + L-Aspartate -> NH3 + H2O2 + Oxaloacetate in the cytosol. L-Aspartic acid:oxygen oxidoreductase (deaminating) (EC 1.4.3.16, 1.4.3.2), encoded by MEALZ_RS02845.
- ATP + L-Aspartate + Citrulline <-> PPi + AMP + 2 H+ + L-Argininosuccinate in the cytosol. L-Citrulline:L-aspartate ligase (AMP-forming) (EC 6.3.4.5), encoded by MEALZ_RS12905.
- L-Argininosuccinate <-> L-Arginine + Fumarate in the cytosol. 2-(Nomega-L-arginino)succinate arginine-lyase (fumarate-forming) (EC 4.3.2.1), encoded by MEALZ_RS15035.
- H2O + NAD + 4-Oxobutanoate -> NADH + Succinate + 2 H+ in the cytosol. Succinate-semialdehyde:NAD+ oxidoreductase (EC 1.2.1.16, 1.2.1.24), encoded by MEALZ_RS07685 and MEALZ_RS19545.
- H2O + NAD + L-Alanine <-> NADH + NH3 + Pyruvate + H+ in the cytosol. L-Alanine:NAD+ oxidoreductase (deaminating) (EC 1.4.1.1), encoded by MEALZ_RS02600.